Porphyrin and chlorophyll metabolism in Bacteroides ovatus (metagenomic species pangenome msp_0007)
Subsystem of Gut microbiome atlas model msp_0007, a genome-scale metabolic model of Bacteroides ovatus (metagenomic species pangenome msp_0007). It holds 37 reactions.
The model file names no subsystems; reactions are grouped by the subsystem or pathway that their identifiers have in BiGG, VMH, KEGG or MetaCyc, so a group may be only a fragment of its pathway.

- 2 5-Aminolevulinate → 2 H2O + H+ + Porphobilinogen in the cytosol. 5-Aminolevulinate hydro-lyase(adding 5-aminolevulinate and (EC 4.2.1.24), no gene assigned.
- H2O + 4 Porphobilinogen → 4 NH3 + Hydroxymethylbilane in the cytosol. Porphobilinogen ammonia-lyase (polymerizing) (EC 2.5.1.61, 4.3.1.8), no gene assigned.
- Hydroxymethylbilane ⇌ H2O + UroporphyrinogenIII in the cytosol. Hydroxymethylbilane hydro-lyase(cyclizing) (EC 4.2.1.75), no gene assigned.
- 2 S-Adenosyl-L-methionine + UroporphyrinogenIII ⇌ 2 S-Adenosyl-homocysteine + 2 H+ + Precorrin 2 in the cytosol. S-Adenosyl-L-methionine:uroporphyrin-III C-methyltransferase (EC 2.1.1.107), no gene assigned.
- S-Adenosyl-L-methionine + H+ + Precorrin 2 ⇌ S-Adenosyl-homocysteine + Precorrin 3A in the cytosol. S-Adenosyl-L-methionine:precorrin-4 C20-methyltransferase (EC 2.1.1.130), no gene assigned.
- S-Adenosyl-L-methionine + Precorrin 4 ⇌ S-Adenosyl-homocysteine + H+ + Precorrin 5 in the cytosol. S-adenosyl-L-methionine:precorrin-4 C11 methyltransferase (EC 2.1.1.133), no gene assigned.
- S-Adenosyl-L-methionine + Cobalt-precorrin 4 ⇌ S-Adenosyl-homocysteine + Cobalt-precorrin 5 in the cytosol. cobalt-precorrin-4 methyltransferase (EC 2.1.1.133), no gene assigned.
- S-Adenosyl-homocysteine + H+ + Cobalt-precorrin 6 → S-Adenosyl-L-methionine + Cobalt-precorrin 5B in the cytosol. rxn07587 (EC 2.1.1.195), no gene assigned.
- 2 S-Adenosyl-L-methionine + CoproporphyrinogenIII ⇌ 2 CO2 + 2 L-Methionine + ProtoporphyrinogenIX + 2 5'-Deoxyadenosine in the cytosol. coproporphyrinogen-III:S-adenosyl-L-methionine (EC 1.3.99.22), no gene assigned.
- 3 O2 + 2 ProtoporphyrinogenIX → 6 H2O + 2 Protoporphyrin in the cytosol. Protoporphyrinogen-IX:oxygen oxidoreductase (EC 1.3.3.4), no gene assigned.
- Protoporphyrin + Fe2+ → Heme + 2 H+ in the cytosol. Protoporphyrin ferro-lyase (EC 4.99.1.1), no gene assigned.
- S-Adenosyl-L-methionine + Cobalt-precorrin 2 ⇌ S-Adenosyl-homocysteine + Cobalt-factor III in the cytosol. S-adenosyl-L-methionine:cobalt-factor-II C20-methyltransferase (EC 2.1.1.151), no gene assigned.
- H+ + Acetaldehyde + Cobalt-precorrin 5B → H2O + Cobalt-precorrin 5 in the cytosol. rxn07586 (EC 3.7.1.12), no gene assigned.
- 4 H+ + UroporphyrinogenIII ⇌ 4 CO2 + CoproporphyrinogenIII in the cytosol. Uroporphyrinogen-III carboxy-lyase (EC 4.1.1.37), no gene assigned.
- O2 + 2 H+ + CoproporphyrinogenIII → 2 H2O + 2 CO2 + ProtoporphyrinogenIX in the cytosol. Coproporphyrinogen:oxygen oxidoreductase(decarboxylating) (EC 1.3.3.3), no gene assigned.
- 5-Aminolevulinate ⇌ L-Glutamate1-semialdehyde in the cytosol. (S)-4-Amino-5-oxopentanoate 4,5-aminomutase (EC 5.4.3.8), no gene assigned.
- NADPH + H+ + L-Glutamyl-tRNA-Glu ⇌ NADP + L-Glutamate1-semialdehyde + tRNA-Glu in the cytosol. L-glutamate-semialdehyde: NADP+ (EC 1.2.1.70), no gene assigned.
- ATP + L-Glutamate + H+ + tRNA-Glu → PPi + AMP + L-Glutamyl-tRNA-Glu in the cytosol. L-Glutamate:tRNA(Glu) ligase (AMP-forming) (EC 6.1.1.17, 6.1.1.24), no gene assigned.
- NADH + H+ + Biliverdin → NAD + Bilirubin in the cytosol. Bilirubin:NAD+ oxidoreductase (EC 1.3.1.24), no gene assigned.
- NADPH + H+ + Biliverdin → NADP + Bilirubin in the cytosol. Bilirubin:NADP+ oxidoreductase (EC 1.3.1.24), no gene assigned.
- 2 H+ + Siroheme → Sirohydrochlorin + Fe2+ in the cytosol. S-Adenosyl-L-methionine:uroporphyrin-III C-methyltransferase (EC 4.99.1.4), no gene assigned.
- NADH + H+ + Sirohydrochlorin → NAD + Precorrin 2 in the cytosol. S-Adenosyl-L-methionine:uroporphyrin-III C-methyltransferase (EC 1.3.1.76, 2.1.1.107), no gene assigned.
- O2 + 4 H+ + 4 Fe2+ → 2 H2O + 4 fe3 in the cytosol. Fe(II):oxygen oxidoreductase (EC 1.16.3.1), no gene assigned.
- Nicotinate ribonucleotide + Dimethylbenzimidazole ⇌ H+ + Niacin + alpha-Ribazole 5'-phosphate in the cytosol. Nicotinate-nucleotide:dimethylbenzimidazole (EC 2.4.2.21), no gene assigned.
- H2O + alpha-Ribazole 5'-phosphate → Phosphate + H+ + alpha-Ribazole in the cytosol. alpha-ribazole 5-phosphate phosphatase (EC 3.1.3.73), no gene assigned.
- alpha-Ribazole + Adenosylcobinamide-GDP ⇌ GMP + Calomide in the cytosol. Adenosylcobalamin 5'-phosphate synthase (EC 2.7.8.26), no gene assigned.
- ATP + Cbl ⇌ Calomide + Triphosphate in the cytosol. cob(I)alamin adenosyltransferase (EC 2.5.1.17), no gene assigned.
- Triphosphate + Adenosyl cobyrinate diamide → ATP + Cob(I)yrinate diamide in the cytosol. ATP:cob(I)yrinic acid-a,c-diamide Cobeta-adenosyltransferase (EC 2.5.1.17), no gene assigned.
- Triphosphate + Adenosyl cobinamide → ATP + Cobinamide in the cytosol. ATP:cobinamide Cobeta-adenosyltransferase (EC 2.5.1.17), no gene assigned.
- 4 H+ + UroporphyrinogenI ⇌ 4 CO2 + CoproporphyrinogenI in the cytosol. Uroporphyrinogen I carboxy-lyase (EC 4.1.1.37), no gene assigned.
- H+ + Precorrin 8 ⇌ Hydrogenobyrinate in the cytosol. Precorrin 8X 11,12-methylmutase (EC 5.4.1.2), no gene assigned.
- ADP + H+ + Adenosyl cobinamide phosphate → ATP + Adenosyl cobinamide in the cytosol. Adenosyl cobinamide kinase (EC 2.7.1.156), no gene assigned.
- GTP + H+ + Adenosyl cobinamide phosphate ⇌ PPi + Adenosylcobinamide-GDP in the cytosol. Adenosyl cobinamide phosphate guanyltransferase (EC 2.7.7.62), no gene assigned.
- 4 H2O + 4 ATP + 4 L-Glutamine + Adenosyl cobyrinate diamide ⇌ 4 ADP + 4 Phosphate + 4 L-Glutamate + 4 H+ + Adenosylcobyric acid in the cytosol. adenosylcobyric acid synthase (glutamine-hydrolysing) (EC 6.3.5.10), no gene assigned.
- H+ + L-Threonine phosphate → CO2 + (R)-1-Aminopropan-2-yl phosphate in the cytosol. L-threonine-O-3-phosphate carboxy-lyase (EC 4.1.1.81), no gene assigned.
- GDP + H+ + Adenosyl cobinamide phosphate → GTP + Adenosyl cobinamide in the cytosol. rxn04413 (EC 2.7.1.156), no gene assigned.
- H2O + ATP + Co2+ + Hydrogenobyrinate diamide ⇌ ADP + Phosphate + 2 H+ + Cob(II)yrinate diamide in the cytosol. cobaltochelatase (EC 6.6.1.2), no gene assigned.